One subsystem of workspaceFinalTests12thSep (franciscozorrilla/Chalmers-iGEM2018), a genome-scale metabolic model of an organism or community that the file does not name: 59 reactions and 8 genes.

1. HMR_0154, EC 3.1.2.2
   H2O + propanoyl-CoA → CoA + propanoate  (system)
   Genes: ACOT7 or ACOT2 or ACOT9 or BAAT or ACOT4 or ACOT1 or ACOT6 or ENSG00000205794 or ACOT7 or ACOT2 or BAAT or ACOT4 or ACOT1 or ACOT6 or ENSG00000205794

2. HMR_0189, EC 3.1.2.2
   H2O + lauroyl-CoA → CoA + lauric acid  (system)
   Genes: ACOT7 or ACOT2 or BAAT or ACOT4 or ACOT1 or ACOT6 or ENSG00000205794

3. Palmitoyl Coenzyme A Hydrolase, EC 3.1.2.2
   H2O + tridecanoyl-CoA → CoA + tridecylic acid  (system)
   Genes: ACOT7 or ACOT2 or BAAT or ACOT4 or ACOT1 or ACOT6 or ENSG00000205794

4. HMR_0197, EC 3.1.2.2
   H2O + myristoyl-CoA → CoA + myristic acid  (system)
   Genes: ACOT7 or ACOT2 or BAAT or ACOT4 or ACOT1 or ACOT6 or ENSG00000205794

5. Palmitoyl Coenzyme A Hydrolase, EC 3.1.2.2
   (9E)-tetradecenoyl-CoA + H2O → (9E)-tetradecenoic acid + CoA  (system)
   Genes: ACOT7 or ACOT2 or BAAT or ACOT4 or ACOT1 or ACOT6 or ENSG00000205794

6. Palmitoyl Coenzyme A Hydrolase, EC 3.1.2.2
   (7Z)-tetradecenoyl-CoA + H2O → (7Z)-tetradecenoic acid + CoA  (system)
   Genes: ACOT7 or ACOT2 or BAAT or ACOT4 or ACOT1 or ACOT6 or ENSG00000205794

7. Palmitoyl Coenzyme A Hydrolase, EC 3.1.2.2
   5-tetradecenoyl-CoA + H2O → CoA + physeteric acid  (system)
   Genes: ACOT7 or ACOT2 or BAAT or ACOT4 or ACOT1 or ACOT6 or ENSG00000205794

8. Palmitoyl Coenzyme A Hydrolase, EC 3.1.2.2
   H2O + pentadecanoyl-CoA → CoA + pentadecylic acid  (system)
   Genes: ACOT7 or ACOT2 or BAAT or ACOT4 or ACOT1 or ACOT6 or ENSG00000205794

9. HMR_0230, EC 3.1.2.2
   H2O + palmitoleoyl-CoA → CoA + palmitolate  (system)
   Genes: ACOT7 or ACOT2 or BAAT or ACOT4 or ACOT1 or ACOT6 or ENSG00000205794

10. Palmitoyl Coenzyme A Hydrolase, EC 3.1.2.2
   7-hexadecenoyl-CoA + H2O → 7-palmitoleic acid + CoA  (system)
   Genes: ACOT7 or ACOT2 or BAAT or ACOT4 or ACOT1 or ACOT6 or ENSG00000205794

11. Palmitoyl Coenzyme A Hydrolase, EC 3.1.2.2
   H2O + heptadecanoyl-CoA → CoA + margaric acid  (system)
   Genes: ACOT7 or ACOT2 or BAAT or ACOT4 or ACOT1 or ACOT6 or ENSG00000205794

12. Palmitoyl Coenzyme A Hydrolase, EC 3.1.2.2
   (10Z)-heptadecenoyl-CoA + H2O → (10Z)-heptadecenoic acid + CoA  (system)
   Genes: ACOT7 or ACOT2 or BAAT or ACOT4 or ACOT1 or ACOT6 or ENSG00000205794

13. Palmitoyl Coenzyme A Hydrolase, EC 3.1.2.2
   9-heptadecenoyl-CoA + H2O → 9-heptadecylenic acid + CoA  (system)
   Genes: ACOT7 or ACOT2 or BAAT or ACOT4 or ACOT1 or ACOT6 or ENSG00000205794

14. HMR_0250, EC 3.1.2.2
   H2O + stearoyl-CoA → CoA + stearate  (system)
   Genes: ACOT7 or ACOT2 or BAAT or ACOT4 or ACOT1 or ACOT6 or ENSG00000205794

15. Palmitoyl Coenzyme A Hydrolase, EC 3.1.2.2
   (13Z)-octadecenoyl-CoA + H2O → (13Z)-octadecenoic acid + CoA  (system)
   Genes: ACOT7 or ACOT2 or BAAT or ACOT4 or ACOT1 or ACOT6 or ENSG00000205794

16. Palmitoyl Coenzyme A Hydrolase, EC 3.1.2.2
   cis-vaccenoyl-CoA + H2O → cis-vaccenic acid + CoA  (system)
   Genes: ACOT7 or ACOT2 or BAAT or ACOT4 or ACOT1 or ACOT6 or ENSG00000205794

17. HMR_0264, EC 3.1.2.2
   H2O + oleoyl-CoA → CoA + oleate  (system)
   Genes: ACOT7 or ACOT2 or BAAT or ACOT4 or ACOT1 or ACOT6 or ENSG00000205794

18. Palmitoyl Coenzyme A Hydrolase, EC 3.1.2.2
   (9E)-octadecenoyl-CoA + H2O → CoA + elaidate  (system)
   Genes: ACOT7 or ACOT2 or BAAT or ACOT4 or ACOT1 or ACOT6 or ENSG00000205794

19. Palmitoyl Coenzyme A Hydrolase, EC 3.1.2.2
   (7Z)-octadecenoyl-CoA + H2O → (7Z)-octadecenoic acid + CoA  (system)
   Genes: ACOT7 or ACOT2 or BAAT or ACOT4 or ACOT1 or ACOT6 or ENSG00000205794

20. Palmitoyl Coenzyme A Hydrolase, EC 3.1.2.2
   (6Z,9Z)-octadecadienoyl-CoA + H2O → (6Z,9Z)-octadecadienoic acid + CoA  (system)
   Genes: ACOT7 or ACOT2 or BAAT or ACOT4 or ACOT1 or ACOT6 or ENSG00000205794

21. Palmitoyl Coenzyme A Hydrolase, EC 3.1.2.2
   H2O + nonadecanoyl-CoA → CoA + nonadecylic acid  (system)
   Genes: ACOT7 or ACOT2 or BAAT or ACOT4 or ACOT1 or ACOT6 or ENSG00000205794

22. HMR_0284, EC 3.1.2.2
   eicosanoyl-CoA + H2O → CoA + eicosanoate  (system)
   Genes: ACOT7 or ACOT2 or BAAT or ACOT4 or ACOT1 or ACOT6 or ENSG00000205794

23. Palmitoyl Coenzyme A Hydrolase, EC 3.1.2.2
   (13Z)-eicosenoyl-CoA + H2O → (13Z)-eicosenoic acid + CoA  (system)
   Genes: ACOT7 or ACOT2 or BAAT or ACOT4 or ACOT1 or ACOT6 or ENSG00000205794

24. HMR_0294, EC 3.1.2.2
   (11Z)-eicosenoyl-CoA + H2O → cis-gondoic acid + CoA  (system)
   Genes: ACOT7 or ACOT2 or BAAT or ACOT4 or ACOT1 or ACOT6 or ENSG00000205794

25. Palmitoyl Coenzyme A Hydrolase, EC 3.1.2.2
   9-eicosenoyl-CoA + H2O → 9-eicosenoic acid + CoA  (system)
   Genes: ACOT7 or ACOT2 or BAAT or ACOT4 or ACOT1 or ACOT6 or ENSG00000205794

26. Palmitoyl Coenzyme A Hydrolase, EC 3.1.2.2
   (8Z,11Z)-eicosadienoyl-CoA + H2O → 8,11-eicosadienoic acid + CoA  (system)
   Genes: ACOT7 or ACOT2 or BAAT or ACOT4 or ACOT1 or ACOT6 or ENSG00000205794

27. Palmitoyl Coenzyme A Hydrolase, EC 3.1.2.2
   (5Z,8Z,11Z)-eicosatrienoyl-CoA + H2O → CoA + mead acid  (system)
   Genes: ACOT7 or ACOT2 or BAAT or ACOT4 or ACOT1 or ACOT6 or ENSG00000205794

28. Palmitoyl Coenzyme A Hydrolase, EC 3.1.2.2
   H2O + heneicosanoyl-CoA → CoA + henicosanoic acid  (system)
   Genes: ACOT7 or ACOT2 or BAAT or ACOT4 or ACOT1 or ACOT6 or ENSG00000205794

29. HMR_0314, EC 3.1.2.2
   docosanoyl-CoA + H2O → behenic acid + CoA  (system)
   Genes: ACOT7 or ACOT2 or BAAT or ACOT4 or ACOT1 or ACOT6 or ENSG00000205794

30. HMR_0320, EC 3.1.2.2
   (13Z)-docosenoyl-CoA + H2O → cis-erucic acid + CoA  (system)
   Genes: ACOT7 or ACOT2 or BAAT or ACOT4 or ACOT1 or ACOT6 or ENSG00000205794

31. Palmitoyl Coenzyme A Hydrolase, EC 3.1.2.2
   (11Z)-docosenoyl-CoA + H2O → cis-cetoleic acid + CoA  (system)
   Genes: ACOT7 or ACOT2 or BAAT or ACOT4 or ACOT1 or ACOT6 or ENSG00000205794

32. Palmitoyl Coenzyme A Hydrolase, EC 3.1.2.2
   H2O + tricosanoyl-CoA → CoA + tricosanoic acid  (system)
   Genes: ACOT7 or ACOT2 or BAAT or ACOT4 or ACOT1 or ACOT6 or ENSG00000205794

33. HMR_0332, EC 3.1.2.2
   H2O + tetracosanoyl-CoA → CoA + lignocerate  (system)
   Genes: ACOT7 or ACOT2 or BAAT or ACOT4 or ACOT1 or ACOT6 or ENSG00000205794

34. HMR_0338, EC 3.1.2.2
   (15Z)-tetracosenoyl-CoA + H2O → CoA + nervonic acid  (system)
   Genes: ACOT7 or ACOT2 or BAAT or ACOT4 or ACOT1 or ACOT6 or ENSG00000205794

35. HMR_0342, EC 3.1.2.2
   H2O + hexacosanoyl-CoA → cerotic acid + CoA  (system)
   Genes: ACOT7 or ACOT2 or BAAT or ACOT4 or ACOT1 or ACOT6 or ENSG00000205794

36. Palmitoyl Coenzyme A Hydrolase, EC 3.1.2.2
   H2O + hexacosenoyl-CoA → CoA + ximenic acid  (system)
   Genes: ACOT7 or ACOT2 or BAAT or ACOT4 or ACOT1 or ACOT6 or ENSG00000205794

37. HMR_0350, EC 3.1.2.2
   H2O + linolenoyl-CoA → CoA + linolenate  (system)
   Genes: ACOT7 or ACOT2 or BAAT or ACOT4 or ACOT1 or ACOT6 or ENSG00000205794

38. Palmitoyl Coenzyme A Hydrolase, EC 3.1.2.2
   (6Z,9Z,12Z,15Z)-octadecatetraenoyl-CoA + H2O → CoA + stearidonic acid  (system)
   Genes: ACOT7 or ACOT2 or BAAT or ACOT4 or ACOT1 or ACOT6 or ENSG00000205794

39. Palmitoyl Coenzyme A Hydrolase, EC 3.1.2.2
   (8Z,11Z,14Z,17Z)-eicosatetraenoyl-CoA + H2O → CoA + omega-3-arachidonic acid  (system)
   Genes: ACOT7 or ACOT2 or BAAT or ACOT4 or ACOT1 or ACOT6 or ENSG00000205794

40. Palmitoyl Coenzyme A Hydrolase, EC 3.1.2.2
   (5Z,8Z,11Z,14Z,17Z)-eicosapentaenoyl-CoA + H2O → CoA + EPA  (system)
   Genes: ACOT7 or ACOT2 or BAAT or ACOT4 or ACOT1 or ACOT6 or ENSG00000205794

41. Palmitoyl Coenzyme A Hydrolase, EC 3.1.2.2
   (7Z,10Z,13Z,16Z,19Z)-docosapentaenoyl-CoA + H2O → CoA + DPA  (system)
   Genes: ACOT7 or ACOT2 or BAAT or ACOT4 or ACOT1 or ACOT6 or ENSG00000205794

42. Palmitoyl Coenzyme A Hydrolase, EC 3.1.2.2
   (9Z,12Z,15Z,18Z,21Z)-tetracosapentaenoyl-CoA + H2O → (9Z,12Z,15Z,18Z,21Z)-TPA + CoA  (system)
   Genes: ACOT7 or ACOT2 or BAAT or ACOT4 or ACOT1 or ACOT6 or ENSG00000205794

43. Palmitoyl Coenzyme A Hydrolase, EC 3.1.2.2
   (6Z,9Z,12Z,15Z,18Z,21Z)-tetracosahexaenoyl-CoA + H2O → (6Z,9Z,12Z,15Z,18Z,21Z)-THA + CoA  (system)
   Genes: ACOT7 or ACOT2 or BAAT or ACOT4 or ACOT1 or ACOT6 or ENSG00000205794

44. Palmitoyl Coenzyme A Hydrolase, EC 3.1.2.2
   (4Z,7Z,10Z,13Z,16Z,19Z)-docosahexaenoyl-CoA + H2O → CoA + DHA  (system)
   Genes: ACOT7 or ACOT2 or BAAT or ACOT4 or ACOT1 or ACOT6 or ENSG00000205794

45. Palmitoyl Coenzyme A Hydrolase, EC 3.1.2.2
   (11Z,14Z,17Z)-eicosatrienoyl-CoA + H2O → (11Z,14Z,17Z)-eicosatrienoic acid + CoA  (system)
   Genes: ACOT7 or ACOT2 or BAAT or ACOT4 or ACOT1 or ACOT6 or ENSG00000205794

46. Palmitoyl Coenzyme A Hydrolase, EC 3.1.2.2
   13,16,19-docosatrienoyl-CoA + H2O → 13,16,19-docosatrienoic acid + CoA  (system)
   Genes: ACOT7 or ACOT2 or BAAT or ACOT4 or ACOT1 or ACOT6 or ENSG00000205794

47. Palmitoyl Coenzyme A Hydrolase, EC 3.1.2.2
   10,13,16,19-docosatetraenoyl-CoA + H2O → 10,13,16,19-docosatetraenoic acid + CoA  (system)
   Genes: ACOT7 or ACOT2 or BAAT or ACOT4 or ACOT1 or ACOT6 or ENSG00000205794

48. Palmitoyl Coenzyme A Hydrolase, EC 3.1.2.2
   12,15,18,21-tetracosatetraenoyl-CoA + H2O → 12,15,18,21-tetracosatetraenoic acid + CoA  (system)
   Genes: ACOT7 or ACOT2 or BAAT or ACOT4 or ACOT1 or ACOT6 or ENSG00000205794

49. HMR_0398, EC 3.1.2.2
   H2O + linoleoyl-CoA → CoA + linoleate  (system)
   Genes: ACOT7 or ACOT2 or BAAT or ACOT4 or ACOT1 or ACOT6 or ENSG00000205794

50. HMR_0402, EC 3.1.2.2
   gamma-linolenoyl-CoA + H2O → CoA + gamma-linolenate  (system)
   Genes: ACOT7 or ACOT2 or BAAT or ACOT4 or ACOT1 or ACOT6 or ENSG00000205794

51. Palmitoyl Coenzyme A Hydrolase, EC 3.1.2.2
   dihomo-gamma-linolenoyl-CoA + H2O → CoA + dihomo-gamma-linolenate  (system)
   Genes: ACOT7 or ACOT2 or BAAT or ACOT4 or ACOT1 or ACOT6 or ENSG00000205794

52. Palmitoyl Coenzyme A Hydrolase, EC 3.1.2.2
   (7Z,10Z,13Z,16Z)-docosatetraenoyl-CoA + H2O → adrenic acid + CoA  (system)
   Genes: ACOT7 or ACOT2 or BAAT or ACOT4 or ACOT1 or ACOT6 or ENSG00000205794

53. Palmitoyl Coenzyme A Hydrolase, EC 3.1.2.2
   (9Z,12Z,15Z,18Z)-tetracosatetraenoyl-CoA + H2O → (9Z,12Z,15Z,18Z)-TTA + CoA  (system)
   Genes: ACOT7 or ACOT2 or BAAT or ACOT4 or ACOT1 or ACOT6 or ENSG00000205794

54. Palmitoyl Coenzyme A Hydrolase, EC 3.1.2.2
   (6Z,9Z,12Z,15Z,18Z)-tetracosapentaenoyl-CoA + H2O → (6Z,9Z,12Z,15Z,18Z)-TPA + CoA  (system)
   Genes: ACOT7 or ACOT2 or BAAT or ACOT4 or ACOT1 or ACOT6 or ENSG00000205794

55. Palmitoyl Coenzyme A Hydrolase, EC 3.1.2.2
   (4Z,7Z,10Z,13Z,16Z)-docosapentaenoyl-CoA + H2O → (4Z,7Z,10Z,13Z,16Z)-DPA + CoA  (system)
   Genes: ACOT7 or ACOT2 or BAAT or ACOT4 or ACOT1 or ACOT6 or ENSG00000205794

56. Palmitoyl Coenzyme A Hydrolase, EC 3.1.2.2
   (11Z,14Z)-eicosadienoyl-CoA + H2O → (11Z,14Z)-eicosadienoic acid + CoA  (system)
   Genes: ACOT7 or ACOT2 or BAAT or ACOT4 or ACOT1 or ACOT6 or ENSG00000205794

57. Palmitoyl Coenzyme A Hydrolase, EC 3.1.2.2
   (13Z,16Z)-docosadienoyl-CoA + H2O → (13Z,16Z)-docosadienoic acid + CoA  (system)
   Genes: ACOT7 or ACOT2 or BAAT or ACOT4 or ACOT1 or ACOT6 or ENSG00000205794

58. Palmitoyl Coenzyme A Hydrolase, EC 3.1.2.2
   10,13,16-docosatrienoyl-CoA + H2O → 10,13,16-docosatriynoic acid + CoA  (system)
   Genes: ACOT7 or ACOT2 or BAAT or ACOT4 or ACOT1 or ACOT6 or ENSG00000205794

59. HMR_3476
   formyl-CoA + H2O → CoA + formate  (system)

Genes: ACOT7, ACOT2, ACOT9, BAAT, ACOT4, ACOT1, ACOT6, ENSG00000205794

Subsystem: Acyl-CoA hydrolysis